One subsystem of SRR9205994.asm1 (Gibbons-Lab/2021_microbiome_course_data), a genome-scale metabolic model of an organism or community that the file does not name: 3 reactions and 2 genes.
The model file names no subsystems; reactions are grouped by the subsystem or pathway that their identifiers have in BiGG, VMH, KEGG or MetaCyc, so a group may be only a fragment of its pathway.

1. 4 amino 5 hydroxymethyl 2 methylpyrimidine synthetase
   5-amino-1-(5-phospho-D-ribosyl)imidazole + 2 H+ -> 4-Amino-5-hydroxymethyl-2-methylpyrimidine + Glycolaldehyde + Phosphate  (cytosol)
   Genes: k141_98_115
   MetaNetX MNXR95632

2. Thiamin phosphatase, EC 3.1.3.2
   H2O + Thiamin monophosphate -> Phosphate + Thiamin  (cytosol)
   MetaNetX MNXR138861

3. Thiazole synthesis from xylulose
   L-Cysteine + 1-deoxy-D-xylulose + Oxidized ferredoxin + L-Tyrosine -> 4-Hydroxy-benzyl alcohol + 4-Methyl-5-(2-hydroxyethyl)-thiazole + CO2 + Reduced ferredoxin + H2O + 2 H+ + Ammonium + Pyruvate  (cytosol)
   Genes: k141_37_145
   MetaNetX MNXR104863

Genes: k141_98_115, k141_37_145

Subsystem: Thiamine metabolism